3,8-divinyl-chlorophyllide a biosynthesis II (anaerobic) in an organism or community that the file does not name
Subsystem of GCA_040096145.1 (dienerlab/2026_strain_course), a genome-scale metabolic model of an organism or community that the file does not name. It holds 3 reactions and 2 genes.

1. Uroporphyrinogen-III carboxy-lyase, EC 4.1.1.37
   4 H+ + UroporphyrinogenIII => 4 CO2 + CoproporphyrinogenIII  (cytosol)
   Genes: JBBMFH010000040_1_21

2. coproporphyrinogen-III:S-adenosyl-L-methionine oxidoreductase(decarboxylating), EC 1.3.98.3
   2 S-Adenosyl-L-methionine + CoproporphyrinogenIII => 2 CO2 + 2 L-Methionine + ProtoporphyrinogenIX + 2 5'-Deoxyadenosine  (cytosol)
   Genes: JBBMFH010000019_1_93

3. Uroporphyrinogen I carboxy-lyase, EC 4.1.1.37
   4 H+ + UroporphyrinogenI => 4 CO2 + CoproporphyrinogenI  (cytosol)
   Genes: JBBMFH010000040_1_21

Genes: JBBMFH010000040_1_21, JBBMFH010000019_1_93